Pathway: Glyoxylate and dicarboxylate metabolism - Lactobacillus amylovorus GRL1118
KEGG pathway lay00630
Organism: Lactobacillus amylovorus GRL1118 (Prokaryotes > Bacteria > Bacilli > Lactobacillus)
The steps and any description are KEGG's general ones. This genome's genes are matched to them by orthology.
Class: Metabolism > Carbohydrate metabolism

[Reactions]
* Acetyl-CoA => Acetoacetyl-CoA. 2 Acetyl-CoA <=> CoA + Acetoacetyl-CoA (R00238, EC 2.3.1.9). Catalysed by acetyl-CoA C-acetyltransferase: LAB52_03095.
* Glycine => L-Serine. 5,10-Methylenetetrahydrofolate + Glycine + H2O <=> Tetrahydrofolate + L-Serine (R00945, EC 2.1.2.1). Catalysed by glycine hydroxymethyltransferase: glyA (LAB52_01285).
* Oxalyl-CoA => Formyl-CoA. Oxalyl-CoA <=> Formyl-CoA + CO2 (R01908, EC 4.1.1.8). Catalysed by oxalyl-CoA decarboxylase: LAB52_01920.
* L-Glutamate => L-Glutamine. ATP + L-Glutamate + Ammonia <=> ADP + Orthophosphate + L-Glutamine (R00253, EC 6.3.1.2). Catalysed by glutamine synthetase: LAB52_07580.
* D-Glycerate => 2-Phospho-D-glycerate. D-Glycerate + ATP <=> 2-Phospho-D-glycerate + ADP (R08572, EC 2.7.1.165). Catalysed by glycerate 2-kinase: LAB52_03560.

[Compounds on the reference map, across all species]
Oxygen; CO2; Ammonia; Pyruvate; Acetyl-CoA; L-Glutamate; 2-Oxoglutarate; Hydrogen peroxide; Acetate; Oxaloacetate; Glycine; Succinate; Glyoxylate; Formate; L-Glutamine; L-Serine; Succinyl-CoA; Propanoyl-CoA; Glycerone phosphate; Butanoyl-CoA; (S)-Malate; Citrate; Glycolate; Hydroxypyruvate; 3-Phospho-D-glycerate; Oxalate; D-Glycerate; Glycolaldehyde; Isocitrate; Oxalyl-CoA; Acetoacetyl-CoA; cis-Aconitate; meso-Tartaric acid; 2-Phospho-D-glycerate; (S)-Methylmalonyl-CoA; Formyl-CoA; Crotonoyl-CoA; Pentanoyl-CoA; (R,R)-Tartaric acid; Dihydroxyfumarate; 2-Phosphoglycolate; 4-Hydroxy-2-oxoglutarate; 2-Hydroxy-3-oxopropanoate; D-Ribulose 1,5-bisphosphate; (R)-Methylmalonyl-CoA; Ethylene glycol; Mesaconate; 3-Ethylmalate; 3-Oxalomalate; 3-Propylmalate; Formyl phosphate; 2-Hydroxy-3-oxoadipate; 2-Hydroxy-3-oxosuccinate; trans-2,3-Epoxysuccinate; (R)-3-Hydroxybutanoyl-CoA; L-threo-3-Methylaspartate; L-Malyl-CoA; L-erythro-3-Methylmalyl-CoA; 2-Methylfumaryl-CoA; N-Formylderivatives; (2S)-Ethylmalonyl-CoA; (2S)-Methylsuccinyl-CoA; (2R)-Ethylmalonyl-CoA; D-Ribulose 1-phosphate

[Related pathways]
* Glycolysis / Gluconeogenesis; Citrate cycle (TCA cycle); Pentose phosphate pathway; Fatty acid degradation; Purine metabolism; Alanine, aspartate and glutamate metabolism; Glycine, serine and threonine metabolism; Pyruvate metabolism; Vitamin B6 metabolism; Nitrogen metabolism
